Pathway: Metabolic pathways - Vibrio nigripulchritudo (part 8 of 10)
KEGG pathway vni01100
Organism: Vibrio nigripulchritudo (Prokaryotes > Bacteria > other Gammaproteobacteria > Vibrio)
The steps and any description are KEGG's general ones. This genome's genes are matched to them by orthology.

## Further reactions
- Hypoxanthine <=> Deoxyinosine. Deoxyinosine + Orthophosphate <=> Hypoxanthine + 2-Deoxy-D-ribose 1-phosphate (R02748, EC 2.4.2.1). Catalysed by purine-nucleoside phosphorylase: deoD.
- IMP <=> Hypoxanthine. IMP + Diphosphate <=> Hypoxanthine + 5-Phospho-alpha-D-ribose 1-diphosphate (R01132, EC 2.4.2.8). Catalysed by hypoxanthine phosphoribosyltransferase: hpt.
- IMP <=> GMP. IMP + Ammonia + NADP+ <=> GMP + NADPH + H+ (R01134, EC 1.7.1.7). Catalysed by GMP reductase: guaC (VIBNI_B1235).
- Dimethylallyl diphosphate <=> tRNA containing 6-isopentenyladenosine. Dimethylallyl diphosphate + tRNA adenine <=> Diphosphate + tRNA containing 6-isopentenyladenosine (R01122, EC 2.5.1.75). Catalysed by tRNA dimethylallyltransferase: miaA (VIBNI_A3219).
- 3-Methyl-2-oxobutanoic acid <=> L-Valine. L-Valine + Pyruvate <=> 3-Methyl-2-oxobutanoic acid + L-Alanine (R01215, EC 2.6.1.66). Catalysed by valine--pyruvate aminotransferase: avtA (VIBNI_A0006); alanine-synthesizing transaminase: aat.
- 3-Methyl-2-oxobutanoic acid <=> [Dihydrolipoyllysine-residue (2-methylpropanoyl)transferase] S-(2-methylpropanoyl)dihydrolipoyllysine. 3-Methyl-2-oxobutanoic acid + Enzyme N6-(lipoyl)lysine <=> [Dihydrolipoyllysine-residue (2-methylpropanoyl)transferase] S-(2-methylpropanoyl)dihydrolipoyllysine + CO2 (R01701, EC 1.2.4.4). Catalysed by 2-oxoisovalerate dehydrogenase E1 component subunit alpha: bkdA1; 2-oxoisovalerate dehydrogenase E1 component subunit beta: bkdA2.
- 2-Oxobutanoate <=> Propanoyl-CoA. 2-Oxobutanoate + CoA <=> Propanoyl-CoA + Formate (R06987, EC 2.3.1.54). Catalysed by formate C-acetyltransferase: pflB.
- 2-Oxobutanoate <=> 2-(alpha-Hydroxypropyl)thiamine diphosphate. 2-Oxobutanoate + Thiamin diphosphate <=> 2-(alpha-Hydroxypropyl)thiamine diphosphate + CO2 (R10996, EC 1.2.4.4). Catalysed by 2-oxoisovalerate dehydrogenase E1 component subunit alpha: bkdA1; 2-oxoisovalerate dehydrogenase E1 component subunit beta: bkdA2.
- 2-(alpha-Hydroxypropyl)thiamine diphosphate <=> Enzyme N6-(S-propyldihydrolipoyl)lysine. 2-(alpha-Hydroxypropyl)thiamine diphosphate + Enzyme N6-(lipoyl)lysine <=> Enzyme N6-(S-propyldihydrolipoyl)lysine + Thiamin diphosphate (R10997, EC 1.2.4.4). Catalysed by 2-oxoisovalerate dehydrogenase E1 component subunit alpha: bkdA1; 2-oxoisovalerate dehydrogenase E1 component subunit beta: bkdA2.
- (S)-3-Methyl-2-oxopentanoic acid <=> [Dihydrolipoyllysine-residue (2-methylpropanoyl)transferase] S-(2-methylbutanoyl)dihydrolipoyllysine. (S)-3-Methyl-2-oxopentanoic acid + Enzyme N6-(lipoyl)lysine <=> [Dihydrolipoyllysine-residue (2-methylpropanoyl)transferase] S-(2-methylbutanoyl)dihydrolipoyllysine + CO2 (R04225, EC 1.2.4.4). Catalysed by 2-oxoisovalerate dehydrogenase E1 component subunit alpha: bkdA1; 2-oxoisovalerate dehydrogenase E1 component subunit beta: bkdA2.
- (S)-2-Methylbutanoyl-CoA <=> [Dihydrolipoyllysine-residue (2-methylpropanoyl)transferase] S-(2-methylbutanoyl)dihydrolipoyllysine. (S)-2-Methylbutanoyl-CoA + Enzyme N6-(dihydrolipoyl)lysine <=> CoA + [Dihydrolipoyllysine-residue (2-methylpropanoyl)transferase] S-(2-methylbutanoyl)dihydrolipoyllysine (R03174, EC 2.3.1.168). Catalysed by 2-oxoisovalerate dehydrogenase E2 component (dihydrolipoyl transacylase): bkdB.
- D-Fructose <=> D-Fructose 6-phosphate. ATP + D-Fructose <=> ADP + D-Fructose 6-phosphate (R00760, EC 2.7.1.4). Catalysed by fructokinase: scrK (VIBNI_B1118).
- D-Fructose 1-phosphate <=> Glycerone phosphate. D-Fructose 1-phosphate <=> Glycerone phosphate + D-Glyceraldehyde (R02568, EC 4.1.2.13). Catalysed by fructose-bisphosphate aldolase, class II: fbaA, VIBNI_A0481, VIBNI_A2162.
- D-Fructose 1-phosphate <=> D-Fructose 1,6-bisphosphate. ATP + D-Fructose 1-phosphate <=> ADP + D-Fructose 1,6-bisphosphate (R13203, EC 2.7.1.56). Catalysed by 1-phosphofructokinase: fruK (VIBNI_B0824).
- D-Fructose <=> D-Fructose 1-phosphate. Protein N(pi)-phospho-L-histidine + D-Fructose <=> Protein histidine + D-Fructose 1-phosphate (R03232, EC 2.7.1.202). Catalysed by fructose PTS system EIIBC or EIIC component: fruA (VIBNI_B0823).
- alpha-D-Glucose <=> beta-D-Glucose (R01602, EC 5.1.3.3). Catalysed by aldose 1-epimerase: VIBNI_B0653, galM.
- beta-D-Glucose <=> beta-D-Glucose 6-phosphate. ATP + beta-D-Glucose <=> ADP + beta-D-Glucose 6-phosphate (R01600, EC 2.7.1.2). Catalysed by glucokinase: VIBNI_B0527.
- alpha-D-Glucose 6-phosphate <=> alpha-D-Glucose. Protein N(pi)-phospho-L-histidine + D-Glucose <=> Protein histidine + alpha-D-Glucose 6-phosphate (R02738, EC 2.7.1.199). Catalysed by sugar PTS system EIIA component: crr (VIBNI_A2629); glucose PTS system EIICB or EIICBA component: ptsG (VIBNI_A2352); glucose PTS system EIICBA or EIICB component: VIBNI_A0269.
- CTP <=> CMP. CTP + H2O <=> CMP + Diphosphate (R00515, EC 3.6.1.9, 3.6.1.-). Catalysed by nucleoside triphosphate diphosphatase: mazG; nucleoside triphosphate pyrophosphatase: maf (VIBNI_A2983).
- CMP <=> Cytosine. CMP + H2O <=> Cytosine + D-Ribose 5-phosphate (R00510, EC 3.2.2.10). Catalysed by pyrimidine/purine-5'-nucleotide nucleosidase: VIBNI_A2521.
- CMP <=> Cytidine. CMP + H2O <=> Cytidine + Orthophosphate (R00511, EC 3.1.3.5, 3.1.3.-). Catalysed by 5'-nucleotidase: VIBNI_B1186; 5'/3'-nucleotidase: surE; pyrimidine 5'-nucleotidase: yjjG (VIBNI_B0776); 5'-nucleotidase / UDP-sugar diphosphatase: VIBNI_B0864.
- Cytidine <=> Uridine. Cytidine + H2O <=> Uridine + Ammonia (R01878, EC 3.5.4.5). Catalysed by cytidine deaminase: cdd (VIBNI_A1415).
- Uracil <=> Pseudouridine 5'-phosphate. Uracil + D-Ribose 5-phosphate <=> Pseudouridine 5'-phosphate + H2O (R01055, EC 4.2.1.70). Catalysed by pseudouridylate synthase: psuG (VIBNI_A0243).
- Cytidine <=> Cytosine. Cytidine + Orthophosphate <=> Cytosine + alpha-D-Ribose 1-phosphate (R02296, EC 2.4.2.2). Catalysed by purine/pyrimidine-nucleoside phosphorylase: VIBNI_B1549.
- CMP <=> Cytidine. ATP + Cytidine <=> ADP + CMP (R00513, EC 2.7.1.48). Catalysed by uridine kinase: udk (VIBNI_A2378).
- CMP <=> Cytidine. UTP + Cytidine <=> UDP + CMP (R00516). Catalysed by uridine kinase: udk.
- CMP <=> Cytidine. GTP + Cytidine <=> GDP + CMP (R00517, EC 2.7.1.48). Catalysed by uridine kinase: udk.
- CMP <=> Cytidine. dATP + Cytidine <=> dADP + CMP (R01548). Catalysed by uridine kinase: udk.
- CMP <=> Cytidine. dGTP + Cytidine <=> dGDP + CMP (R02091). Catalysed by uridine kinase: udk.
- CMP <=> Cytidine. dCTP + Cytidine <=> dCDP + CMP (R02371). Catalysed by uridine kinase: udk.
- CMP <=> Cytidine. dUTP + Cytidine <=> dUDP + CMP (R02372). Catalysed by uridine kinase: udk.
- CDP <=> CMP. ATP + CMP <=> ADP + CDP (R00512, EC 2.7.4.25). Catalysed by CMP/dCMP kinase: cmk (VIBNI_A2335).
- dUDP <=> dUMP. ATP + dUMP <=> ADP + dUDP (R02098, EC 2.7.4.9). Catalysed by dTMP kinase: tmk.
- dUMP <=> dCMP. dCMP + H2O <=> dUMP + Ammonia (R01663, EC 3.5.4.12). Catalysed by dCMP deaminase: VIBNI_B1432.
- dUTP <=> UTP. UTP + Formate <=> dUTP + CO2 + H2O (R11635, EC 1.1.98.6). Catalysed by ribonucleoside-triphosphate reductase (formate): nrdD.
- CTP <=> dCTP. CTP + Formate <=> dCTP + CO2 + H2O (R11636, EC 1.1.98.6). Catalysed by ribonucleoside-triphosphate reductase (formate): nrdD.
- Glutaconyl-1-CoA <=> Crotonoyl-CoA. Glutaconyl-1-CoA <=> Crotonoyl-CoA + CO2 (R03028, EC 1.3.8.6, 7.2.4.5). Catalysed by carboxybiotin decarboxylase: oadB2.
- L-Serine <=> D-Serine (R00589, EC 5.1.1.10). Catalysed by amino-acid racemase: VIBNI_B1517; amino-acid racemase: VIBNI_A2139.
- D-Serine <=> Pyruvate. D-Serine <=> Pyruvate + Ammonia (R00221, EC 4.3.1.18). Catalysed by D-serine dehydratase: dsdA (VIBNI_B0503).
- L-Serine <=> Dehydroalanine. L-Serine <=> Dehydroalanine + H2O (R00590, EC 4.3.1.17). Catalysed by L-serine dehydratase: sdaA.
- L-Serine <=> 5,10-Methylenetetrahydromethanopterin. L-Serine + 5,6,7,8-Tetrahydromethanopterin <=> 5,10-Methylenetetrahydromethanopterin + Glycine + H2O (R09099, EC 2.1.2.1). Catalysed by glycine hydroxymethyltransferase: glyA.
- Chitin <=> N-Acetyl-D-glucosamine. Chitin + H2O <=> N-Acetyl-D-glucosamine + Chitin (R01206, EC 3.2.1.14). Catalysed by chitinase: chiA (VIBNI_A0595), chiA (VIBNI_A0922), VIBNI_B2081.
- Chitin <=> Chitobiose. Chitin + H2O <=> Chitobiose + Chitin (R02334, EC 3.2.1.14). Catalysed by chitinase: chiA, VIBNI_B2081.
- Chitobiose <=> N-Acetyl-D-glucosamine. Chitobiose + H2O <=> 2 N-Acetyl-D-glucosamine (R00022, EC 3.2.1.52). Catalysed by beta-N-acetylhexosaminidase: nagZ (VIBNI_A0371); hexosaminidase: exo_I, hex.
- Chitobiose <=> N-Acetyl-alpha-D-glucosamine 1-phosphate. Chitobiose + Orthophosphate <=> N-Acetyl-D-glucosamine + N-Acetyl-alpha-D-glucosamine 1-phosphate (R09942, EC 2.4.1.280). Catalysed by N,N'-diacetylchitobiose phosphorylase: chbp (VIBNI_A2830).
- Uroporphyrinogen I <=> Coproporphyrinogen I. Uroporphyrinogen I <=> Coproporphyrinogen I + 4 CO2 (R04972, EC 4.1.1.37). Catalysed by uroporphyrinogen decarboxylase: hemE.
- Heme <=> Heme O. Heme + H2O + trans,trans-Farnesyl diphosphate <=> Heme O + Diphosphate (R07411, EC 2.5.1.141). Catalysed by heme o synthase: cyoE (VIBNI_A1006), cyoE (VIBNI_B1648).
- Heme O <=> Heme A. Heme O + H2O + 2 Acceptor <=> Heme A + 2 Reduced acceptor (R07412, EC 1.17.99.9). Catalysed by heme a synthase: VIBNI_B1649.
- Hydroxyproline <=> L-1-Pyrroline-3-hydroxy-5-carboxylate. Hydroxyproline + NAD+ <=> L-1-Pyrroline-3-hydroxy-5-carboxylate + NADH + H+ (R03291, EC 1.5.1.2). Catalysed by pyrroline-5-carboxylate reductase: proC.
- Hydroxyproline <=> L-1-Pyrroline-3-hydroxy-5-carboxylate. Hydroxyproline + NADP+ <=> L-1-Pyrroline-3-hydroxy-5-carboxylate + NADPH + H+ (R03293, EC 1.5.1.2). Catalysed by pyrroline-5-carboxylate reductase: proC.
- alpha-D-Ribose 1-phosphate <=> D-Ribose 5-phosphate (R01057, EC 5.4.2.2, 5.4.2.7). Catalysed by phosphoglucomutase: pgm; phosphopentomutase: deoB (VIBNI_A0495).
- UMP <=> UTP. UTP + H2O <=> UMP + Diphosphate (R00662, EC 3.6.1.9, 3.6.1.-). Catalysed by nucleoside triphosphate diphosphatase: mazG; nucleoside triphosphate pyrophosphatase: maf; UTP pyrophosphatase: VIBNI_A1570.
- UMP <=> Uridine. UMP + H2O <=> Uridine + Orthophosphate (R00963, EC 3.1.3.5, 3.1.3.-). Catalysed by 5'-nucleotidase: VIBNI_B1186; 5'/3'-nucleotidase: surE; pyrimidine 5'-nucleotidase: yjjG; 5'-nucleotidase / UDP-sugar diphosphatase: VIBNI_B0864.
- UMP <=> Uracil. UMP + Diphosphate <=> Uracil + 5-Phospho-alpha-D-ribose 1-diphosphate (R00966, EC 2.4.2.9). Catalysed by uracil phosphoribosyltransferase: upp (VIBNI_A2469).
- UMP <=> Uridine. UTP + Uridine <=> UDP + UMP (R00967). Catalysed by uridine kinase: udk.
- UMP <=> Uridine. GTP + Uridine <=> GDP + UMP (R00968, EC 2.7.1.48). Catalysed by uridine kinase: udk.
- UMP <=> Uridine. ITP + Uridine <=> IDP + UMP (R00970). Catalysed by uridine kinase: udk.
- UMP <=> Uridine. dGTP + Uridine <=> dGDP + UMP (R01880). Catalysed by uridine kinase: udk.
- UMP <=> Uridine. dTTP + Uridine <=> dTDP + UMP (R02097). Catalysed by uridine kinase: udk.
- UMP <=> Uridine. dCTP + Uridine <=> dCDP + UMP (R02327). Catalysed by uridine kinase: udk.
- UMP <=> Uridine. dUTP + Uridine <=> dUDP + UMP (R02332). Catalysed by uridine kinase: udk.
- UMP <=> Uracil. UMP + H2O <=> Uracil + D-Ribose 5-phosphate (R12955, EC 3.2.2.10). Catalysed by pyrimidine/purine-5'-nucleotide nucleosidase: VIBNI_A2521.
- Riboflavin <=> FMN. FMN + H2O <=> Riboflavin + Orthophosphate (R00548, EC 3.1.3.102). Catalysed by FMN hydrolase / 5-amino-6-(5-phospho-D-ribitylamino)uracil phosphatase: VIBNI_A3764.
- Thiamin diphosphate <=> Thiamin monophosphate. Thiamin diphosphate + H2O <=> Thiamin monophosphate + Orthophosphate (R00615, EC 3.6.1.-). Catalysed by ribosome biogenesis GTPase / thiamine phosphate phosphatase: VIBNI_A3228, VIBNI_B1572.
- Thiamin diphosphate <=> Thiamin triphosphate. Thiamin diphosphate + ADP <=> Thiamin triphosphate + AMP (R11319, EC 2.7.4.3). Catalysed by adenylate kinase: adk.
- Inositol 1-phosphate <=> myo-Inositol. Inositol 1-phosphate + H2O <=> myo-Inositol + Orthophosphate (R01185, EC 3.1.3.25). Catalysed by myo-inositol-1(or 4)-monophosphatase: suhB.
- myo-Inositol <=> 2,4,6/3,5-Pentahydroxycyclohexanone. myo-Inositol + NAD+ <=> 2,4,6/3,5-Pentahydroxycyclohexanone + NADH + H+ (R01183, EC 1.1.1.18). Catalysed by myo-inositol 2-dehydrogenase / D-chiro-inositol 1-dehydrogenase: idhA (VIBNI_A2174).
- 2,4,6/3,5-Pentahydroxycyclohexanone <=> 3D-3,5/4-Trihydroxycyclohexane-1,2-dione. 2,4,6/3,5-Pentahydroxycyclohexanone <=> 3D-3,5/4-Trihydroxycyclohexane-1,2-dione + H2O (R02782, EC 4.2.1.44). Catalysed by inosose dehydratase: VIBNI_A2157, VIBNI_B0528.
- 3D-3,5/4-Trihydroxycyclohexane-1,2-dione <=> 5-Deoxy-D-glucuronate. 3D-3,5/4-Trihydroxycyclohexane-1,2-dione + H2O <=> 5-Deoxy-D-glucuronate (R08603, EC 3.7.1.22). Catalysed by 3D-(3,5/4)-trihydroxycyclohexane-1,2-dione acylhydrolase (decyclizing): iolD (VIBNI_A2158).
- 5-Deoxy-D-glucuronate <=> 2-Deoxy-5-keto-D-gluconic acid (R08503, EC 5.3.1.30). Catalysed by 5-deoxy-glucuronate isomerase: VIBNI_A2161, iolB (VIBNI_A2175).
- Phosphatidyl-myo-inositol monomannoside <=> Triacylated phosphatidyl-myo-inositol monomannoside. Acyl-CoA + Phosphatidyl-myo-inositol monomannoside <=> CoA + Triacylated phosphatidyl-myo-inositol monomannoside (R12039, EC 2.3.1.265). Catalysed by phosphatidylinositol dimannoside acyltransferase: VIBNI_A2554.
- Phosphatidyl-myo-inositol dimannoside <=> Triacylated phosphatidyl-myo-inositol dimannoside. Acyl-CoA + Phosphatidyl-myo-inositol dimannoside <=> CoA + Triacylated phosphatidyl-myo-inositol dimannoside (R12042, EC 2.3.1.265). Catalysed by phosphatidylinositol dimannoside acyltransferase: VIBNI_A2554.
- Menaquinone <=> Menaquinol. Menaquinone + H+ + NADH <=> Menaquinol + NAD+ (R02964, EC 1.6.5.2). Catalysed by NAD(P)H dehydrogenase (quinone): VIBNI_B0661, VIBNI_B2149; NAD(P)H dehydrogenase (quinone): VIBNI_A0262, VIBNI_A0685.
- 2-Polyprenyl-6-methoxyphenol <=> 2-Polyprenyl-6-methoxy-1,4-benzoquinone. 2-Polyprenyl-6-methoxyphenol + Oxygen <=> 2-Polyprenyl-6-methoxy-1,4-benzoquinone + H2O (R08773, EC 1.14.13.-). Catalysed by 2-octaprenyl-6-methoxyphenol hydroxylase: ubiH.
- 2-Polyprenyl-6-methoxy-1,4-benzoquinone <=> 2-Polyprenyl-3-methyl-6-methoxy-1,4-benzoquinone. 2-Polyprenyl-6-methoxy-1,4-benzoquinone + S-Adenosyl-L-methionine <=> 2-Polyprenyl-3-methyl-6-methoxy-1,4-benzoquinone + S-Adenosyl-L-homocysteine (R08774). Catalysed by demethylmenaquinone methyltransferase / 2-methoxy-6-polyprenyl-1,4-benzoquinol methylase: ubiE.
- 2-Polyprenyl-3-methyl-6-methoxy-1,4-benzoquinone <=> 2-Polyprenyl-3-methyl-5-hydroxy-6-methoxy-1,4-benzoquinone. 2-Polyprenyl-3-methyl-6-methoxy-1,4-benzoquinone + Reduced acceptor + Oxygen <=> 2-Polyprenyl-3-methyl-5-hydroxy-6-methoxy-1,4-benzoquinone + Acceptor + H2O (R08775, EC 1.14.13.-). Catalysed by 3-demethoxyubiquinol 3-hydroxylase: ubiF.
- Links Ubiquinol and Ubiquinone. 2 Ubiquinol + Oxygen + 4 H+ <=> 2 Ubiquinone + 2 H2O + 4 H+ (R11325, EC 7.1.1.7). Catalysed by cytochrome bd ubiquinol oxidase subunit I: cydA (VIBNI_A2264), cydA (VIBNI_B0921); cytochrome bd ubiquinol oxidase subunit II: cydB (VIBNI_A2263), cydB (VIBNI_B0922).
- Links Ubiquinol and Ubiquinone. 2 Ubiquinol + Oxygen + 8 H+ <=> 2 Ubiquinone + 2 H2O + 8 H+ (R11335, EC 7.1.1.3). Catalysed by cytochrome o ubiquinol oxidase subunit II: cyoA (VIBNI_A1010); cytochrome o ubiquinol oxidase subunit I: cyoB (VIBNI_A1009).
- L-Aspartate 4-semialdehyde <=> Carboxynorspermidine. 1,3-Diaminopropane + L-Aspartate 4-semialdehyde + NADPH + H+ <=> Carboxynorspermidine + H2O + NADP+ (R09080, EC 1.5.1.43). Catalysed by carboxynorspermidine synthase: VIBNI_A2071.
- Carboxynorspermidine <=> Norspermidine. Carboxynorspermidine <=> Norspermidine + CO2 (R09082, EC 4.1.1.96). Catalysed by carboxynorspermidine decarboxylase: VIBNI_A2070.
- meso-2,6-Diaminoheptanedioate <=> UDP-N-acetylmuramoyl-L-alanyl-gamma-D-glutamyl-meso-2,6-diaminopimelate. ATP + UDP-N-acetylmuramoyl-L-alanyl-D-glutamate + meso-2,6-Diaminoheptanedioate <=> ADP + Orthophosphate + UDP-N-acetylmuramoyl-L-alanyl-gamma-D-glutamyl-meso-2,6-diaminopimelate (R02788, EC 6.3.2.13). Catalysed by UDP-N-acetylmuramoyl-L-alanyl-D-glutamate--2,6-diaminopimelate ligase: murE (VIBNI_A0224), VIBNI_B0312.
- UDP-N-acetylmuramoyl-L-alanyl-gamma-D-glutamyl-meso-2,6-diaminopimelate <=> UDP-N-acetylmuramoyl-L-alanyl-D-glutamyl-6-carboxy-L-lysyl-D-alanyl-D-alanine. ATP + UDP-N-acetylmuramoyl-L-alanyl-gamma-D-glutamyl-meso-2,6-diaminopimelate + D-Alanyl-D-alanine <=> ADP + Orthophosphate + UDP-N-acetylmuramoyl-L-alanyl-D-glutamyl-6-carboxy-L-lysyl-D-alanyl-D-alanine (R04617, EC 6.3.2.10). Catalysed by UDP-N-acetylmuramoyl-tripeptide--D-alanyl-D-alanine ligase: murF (VIBNI_A0225).
- UDP-N-acetylmuramoyl-L-alanyl-D-glutamyl-6-carboxy-L-lysyl-D-alanyl-D-alanine <=> Undecaprenyl-diphospho-N-acetylmuramoyl-L-alanyl-D-glutamyl-meso-2,6-diaminopimeloyl-D-alanyl-D-alanine. UDP-N-acetylmuramoyl-L-alanyl-D-glutamyl-6-carboxy-L-lysyl-D-alanyl-D-alanine + di-trans,poly-cis-Undecaprenyl phosphate <=> UMP + Undecaprenyl-diphospho-N-acetylmuramoyl-L-alanyl-D-glutamyl-meso-2,6-diaminopimeloyl-D-alanyl-D-alanine (R05630, EC 2.7.8.13). Catalysed by phospho-N-acetylmuramoyl-pentapeptide-transferase: mraY (VIBNI_A0226).
- Undecaprenyl-diphospho-N-acetylmuramoyl-L-alanyl-D-glutamyl-meso-2,6-diaminopimeloyl-D-alanyl-D-alanine <=> Undecaprenyl-diphospho-N-acetylmuramoyl-(N-acetylglucosamine)-L-alanyl-D-glutamyl-meso-2,6-diaminopimeloyl-D-alanyl-D-alanine. Undecaprenyl-diphospho-N-acetylmuramoyl-L-alanyl-D-glutamyl-meso-2,6-diaminopimeloyl-D-alanyl-D-alanine + UDP-N-acetyl-alpha-D-glucosamine <=> Undecaprenyl-diphospho-N-acetylmuramoyl-(N-acetylglucosamine)-L-alanyl-D-glutamyl-meso-2,6-diaminopimeloyl-D-alanyl-D-alanine + UDP (R05032, EC 2.4.1.227). Catalysed by UDP-N-acetylglucosamine--N-acetylmuramyl-(pentapeptide) pyrophosphoryl-undecaprenol N-acetylglucosamine transferase: murG (VIBNI_A0229).
- UDP-glucose <=> D-Glucose 1-phosphate. UDP-glucose + H2O <=> UMP + D-Glucose 1-phosphate (R00287, EC 3.6.1.9). Catalysed by nucleoside triphosphate diphosphatase: mazG.
- Sucrose <=> D-Glucose + D-Fructose. Sucrose + H2O <=> D-Fructose + D-Glucose (R00801, EC 3.2.1.20). Catalysed by alpha-glucosidase: VIBNI_A1184.
- alpha,alpha'-Trehalose 6-phosphate <=> D-Glucose. H2O + alpha,alpha'-Trehalose 6-phosphate <=> D-Glucose + D-Glucose 6-phosphate (R00837, EC 3.2.1.93). Catalysed by trehalose-6-phosphate hydrolase: treA (VIBNI_A2727).
- UDP-glucose <=> Cellulose. UDP-glucose + Cellulose <=> UDP + Cellulose (R02889, EC 2.4.1.12). Catalysed by cellulose synthase (UDP-forming): VIBNI_B0368.
- Cellobiose <=> D-Glucose. Cellobiose + H2O <=> 2 D-Glucose (R00306, EC 3.2.1.21). Catalysed by beta-glucosidase: bglB.
- Cellodextrin <=> Cellobiose. Cellodextrin + (n-2) H2O <=> (n-2) D-Glucose + Cellobiose (R02887, EC 3.2.1.21). Catalysed by beta-glucosidase: bglB.
- beta-D-Glucoside <=> D-Glucose. beta-D-Glucoside + H2O <=> D-Glucose + ROH (R03527, EC 3.2.1.21). Catalysed by beta-glucosidase: bglB.
- D-Glucuronolactone <=> D-Glucarate. D-Glucuronolactone + NAD+ + 2 H2O <=> D-Glucarate + NADH + H+ (R02957, EC 1.2.1.3). Catalysed by aldehyde dehydrogenase (NAD+): VIBNI_A0852, VIBNI_A0960, cddD.
- D-Glucarate <=> 5-Dehydro-4-deoxy-D-glucarate. D-Glucarate <=> 5-Dehydro-4-deoxy-D-glucarate + H2O (R02752, EC 4.2.1.40). Catalysed by glucarate dehydratase: VIBNI_B0765.
- 2,5-Dioxopentanoate <=> 2-Oxoglutarate. 2,5-Dioxopentanoate + NAD+ + H2O <=> 2-Oxoglutarate + NADH + H+ (R11768, EC 1.2.1.-). Catalysed by alpha-ketoglutaric semialdehyde dehydrogenase: VIBNI_B0207.
- D-Glucarate <=> 2-Dehydro-3-deoxy-D-glucarate. D-Glucarate <=> 2-Dehydro-3-deoxy-D-glucarate + H2O (R08056, EC 4.2.1.40). Catalysed by glucarate dehydratase: VIBNI_B0765.
- L-Lyxonate <=> 2-Dehydro-3-deoxy-L-arabinonate. L-Lyxonate <=> 2-Dehydro-3-deoxy-L-arabinonate + H2O (R12761, EC 4.2.1.176). Catalysed by L-lyxonate dehydratase: VIBNI_A2748.
- 3-Dehydro-L-gulonate <=> 3-Dehydro-L-gulonate 6-phosphate. 3-Dehydro-L-gulonate + ATP <=> 3-Dehydro-L-gulonate 6-phosphate + ADP (R07127, EC 2.7.1.53). Catalysed by L-xylulokinase: lyx (VIBNI_A1903), VIBNI_B0723, VIBNI_B2109.
- L-Xylulose <=> L-Xylulose 5-phosphate. ATP + L-Xylulose <=> ADP + L-Xylulose 5-phosphate (R01901, EC 2.7.1.53). Catalysed by L-xylulokinase: lyx, VIBNI_B0723, VIBNI_B2109.
- L-Arabinonate <=> 2-Dehydro-3-deoxy-L-arabinonate. L-Arabinonate <=> 2-Dehydro-3-deoxy-L-arabinonate + H2O (R02522, EC 4.2.1.25). Catalysed by L-arabonate dehydrase: araC (VIBNI_A1288).
- O-Succinyl-L-homoserine <=> 2-Oxobutanoate. O-Succinyl-L-homoserine + H2O <=> 2-Oxobutanoate + Succinate + Ammonia (R00999, EC 2.5.1.48). Catalysed by cystathionine gamma-synthase: metB.
- O-Succinyl-L-homoserine <=> L-Homocysteine. O-Succinyl-L-homoserine + Hydrogen sulfide <=> L-Homocysteine + Succinate (R01288, EC 2.5.1.48). Catalysed by cystathionine gamma-synthase: metB.
- Indolepyruvate <=> Indole-3-acetaldehyde. Indolepyruvate <=> Indole-3-acetaldehyde + CO2 (R01974, EC 4.1.1.74). Catalysed by indolepyruvate decarboxylase: VIBNI_B0089.
- Indole-3-acetaldehyde <=> Indole-3-acetate. Indole-3-acetaldehyde + NAD+ + H2O <=> Indole-3-acetate + NADH + H+ (R02678, EC 1.2.1.3). Catalysed by aldehyde dehydrogenase (NAD+): VIBNI_A0852, VIBNI_A0960, cddD.
- 3-Hydroxyanthranilate <=> Cinnavalininate. 2 3-Hydroxyanthranilate + 4 Oxygen <=> Cinnavalininate + 2 Superoxide + 2 Hydrogen peroxide + 2 H+ (R02670, EC 1.11.1.6). Catalysed by catalase: katA, katB.
- Nicotinate D-ribonucleotide <=> Deamino-NAD+. Deamino-NAD+ + H2O <=> AMP + Nicotinate D-ribonucleotide (R03004, EC 3.6.1.22, 3.6.1.9). Catalysed by NAD+ diphosphatase: nudC (VIBNI_A3323); nucleoside triphosphate diphosphatase: mazG.
- Nicotinate D-ribonucleotide <=> Nicotinate D-ribonucleoside. Nicotinate D-ribonucleotide + H2O <=> Nicotinate D-ribonucleoside + Orthophosphate (R03346, EC 3.1.3.5). Catalysed by 5'-nucleotidase: VIBNI_B1186; 5'/3'-nucleotidase: surE; 5'-nucleotidase / UDP-sugar diphosphatase: VIBNI_B0864.
- Nicotinate D-ribonucleoside <=> Nicotinate. Nicotinate D-ribonucleoside + Orthophosphate <=> Nicotinate + alpha-D-Ribose 1-phosphate + H+ (R02295, EC 2.4.2.1). Catalysed by purine-nucleoside phosphorylase: deoD.
- NAD+ <=> NADP+. ATP + NAD+ <=> ADP + NADP+ (R00104, EC 2.7.1.23). Catalysed by NAD+ kinase: ppnK (VIBNI_A0627).
- NAD+ <=> NADP+. NADPH + NAD+ <=> NADP+ + NADH (R00112, EC 1.6.1.1). Catalysed by NAD(P) transhydrogenase: sthA (VIBNI_A3354).
- NAD+ <=> Nicotinamide. NAD+ + Histone N6-acetyl-L-lysine + H2O <=> Nicotinamide + Histone-L-lysine + O-Acetyl-ADP-ribose + H+ (R10633, EC 2.3.1.286). Catalysed by NAD-dependent protein deacetylase/lipoamidase: npdA (VIBNI_A1724).
- NAD+ <=> Nicotinamide. NAD+ + Protein N6-acetyl-L-lysine + H2O <=> Nicotinamide + Protein lysine + O-Acetyl-ADP-ribose + H+ (R10634, EC 2.3.1.286). Catalysed by NAD-dependent protein deacetylase/lipoamidase: npdA.
- NAD+ <=> NADP+. NADPH + NAD+ + H+ <=> NADP+ + NADH + H+ (R13176, EC 7.1.1.1). Catalysed by proton-translocating NAD(P)+ transhydrogenase subunit alpha: pntA (VIBNI_B1146); proton-translocating NAD(P)+ transhydrogenase subunit beta: pntB (VIBNI_B1145).
- dGDP <=> dGTP. dGTP + Pyruvate <=> dGDP + Phosphoenolpyruvate (R01858, EC 2.7.1.40). Catalysed by pyruvate kinase: pykA, pykF.
- dGDP <=> dGMP. ATP + dGMP <=> ADP + dGDP (R02090, EC 2.7.4.8). Catalysed by guanylate kinase: gmk.
- dCDP <=> dCMP. ATP + dCMP <=> ADP + dCDP (R01665, EC 2.7.4.25). Catalysed by CMP/dCMP kinase: cmk.
- Links Enzyme N6-(lipoyl)lysine + 4-Methyl-2-oxopentanoate and [Dihydrolipoyllysine-residue (2-methylpropanoyl)transferase] S-(3-methylbutanoyl)dihydrolipoyllysine. 4-Methyl-2-oxopentanoate + Enzyme N6-(lipoyl)lysine <=> [Dihydrolipoyllysine-residue (2-methylpropanoyl)transferase] S-(3-methylbutanoyl)dihydrolipoyllysine + CO2 (R01702, EC 1.2.4.4). Catalysed by 2-oxoisovalerate dehydrogenase E1 component subunit alpha: bkdA1; 2-oxoisovalerate dehydrogenase E1 component subunit beta: bkdA2.
- L-Alanine <=> Pyruvate. L-Alanine + NAD+ + H2O <=> Pyruvate + Ammonia + NADH + H+ (R00396, EC 1.4.1.1). Catalysed by alanine dehydrogenase: ald (VIBNI_A2325).
- L-Alanine <=> D-Alanine (R00401, EC 5.1.1.1). Catalysed by alanine racemase: alr (VIBNI_A3546).
- Formate <=> CO2. Formate + NAD+ <=> H+ + CO2 + NADH (R00519, EC 1.17.1.9). Catalysed by formate dehydrogenase major subunit: fdhA (VIBNI_A1716); formate dehydrogenase iron-sulfur subunit: fdhB (VIBNI_A1717); formate dehydrogenase subunit gamma: VIBNI_A1718.
- L-Citrulline <=> L-Arginine. L-Arginine + H2O <=> L-Citrulline + Ammonia (R00552, EC 3.5.3.6). Catalysed by arginine deiminase: arcA (VIBNI_A3123).
- L-Arginine <=> D-Arginine (R00567, EC 5.1.1.10). Catalysed by amino-acid racemase: VIBNI_B1517; amino-acid racemase: VIBNI_A2139.
- Indole <=> L-Tryptophan. L-Tryptophan + H2O <=> Indole + Pyruvate + Ammonia (R00673, EC 4.1.99.1). Catalysed by tryptophanase: tnaA (VIBNI_A0261).
- Indole <=> L-Tryptophan. L-Serine + Indole <=> L-Tryptophan + H2O (R00674, EC 4.2.1.20). Catalysed by tryptophan synthase alpha chain: trpA; tryptophan synthase beta chain: trpB.
- Pyridoxal phosphate <=> Pyridoxamine phosphate. Pyridoxamine phosphate + H2O + Oxygen <=> Pyridoxal phosphate + Ammonia + Hydrogen peroxide (R00277, EC 1.4.3.5). Catalysed by pyridoxamine 5'-phosphate oxidase: pdxH.
- D-Gluconic acid <=> 6-Phospho-D-gluconate. ATP + D-Gluconic acid <=> ADP + 6-Phospho-D-gluconate (R01737, EC 2.7.1.12). Catalysed by gluconokinase: idnK (VIBNI_B0964).
- 2-Dehydro-3-deoxy-D-gluconate <=> (4S)-4,6-Dihydroxy-2,5-dioxohexanoate. 2-Dehydro-3-deoxy-D-gluconate + NAD+ <=> (4S)-4,6-Dihydroxy-2,5-dioxohexanoate + NADH + H+ (R01542, EC 1.1.1.127). Catalysed by 2-dehydro-3-deoxy-D-gluconate 5-dehydrogenase: kduD (VIBNI_B0397), kduD (VIBNI_B0650).
- O-Phospho-L-serine <=> L-Cysteine. O-Phospho-L-serine + Hydrogen sulfide <=> L-Cysteine + Orthophosphate (R07274, EC 2.5.1.47). Catalysed by cysteine synthase: cysK.
- Thiamine <=> 5-(2-Hydroxyethyl)-4-methylthiazole + 4-Amino-5-hydroxymethyl-2-methylpyrimidine. Thiamine + H2O <=> 4-Amino-5-hydroxymethyl-2-methylpyrimidine + 5-(2-Hydroxyethyl)-4-methylthiazole + H+ (R02133, EC 3.5.99.2). Catalysed by thiaminase (transcriptional activator TenA): VIBNI_A1377.
- 4-Amino-5-aminomethyl-2-methylpyrimidine <=> 4-Amino-5-hydroxymethyl-2-methylpyrimidine. 4-Amino-5-aminomethyl-2-methylpyrimidine + H2O <=> 4-Amino-5-hydroxymethyl-2-methylpyrimidine + Ammonia (R09993, EC 3.5.99.2). Catalysed by thiaminase (transcriptional activator TenA): VIBNI_A1377.
- Tryptamine <=> Indole-3-acetaldehyde. Tryptamine + H2O + Oxygen <=> Indole-3-acetaldehyde + Ammonia + Hydrogen peroxide (R02173, EC 1.4.3.4). Catalysed by monoamine oxidase: VIBNI_B0090.
- Thymine <=> Thymidine. Thymidine + Orthophosphate <=> Thymine + 2-Deoxy-D-ribose 1-phosphate (R01570, EC 2.4.2.2, 2.4.2.4). Catalysed by thymidine phosphorylase: deoA (VIBNI_A0494); purine/pyrimidine-nucleoside phosphorylase: VIBNI_B1549.
- Thymidine <=> dTMP. ATP + Thymidine <=> ADP + dTMP (R01567, EC 2.7.1.21). Catalysed by thymidine kinase: tdk (VIBNI_A2279).
- dTTP <=> dTMP. dTTP + H2O <=> dTMP + Diphosphate (R11323, EC 3.6.1.9, 3.6.1.-). Catalysed by nucleoside triphosphate diphosphatase: mazG; nucleoside triphosphate pyrophosphatase: maf.
- dTMP <=> Thymine. dTMP + H2O <=> Thymine + 2-Deoxy-D-ribose 1-phosphate (R12956, EC 3.2.2.10). Catalysed by pyrimidine/purine-5'-nucleotide nucleosidase: VIBNI_A2521.
